A KEGG organism pathway
Organism: Burkholderia pseudomallei K96243 (Prokaryotes > Bacteria > Betaproteobacteria > Burkholderia)
The steps and any description are KEGG's general ones. This genome's genes are matched to them by orthology.

[Genes]
  nth (BPSL1103): endonuclease III [K10773; EC 3.2.2.-, 4.2.99.18]
  ung (BPSL3055): uracil-DNA glycosylase [K03648; EC 3.2.2.27]
  mutY (BPSL0527): putative A/G-specific adenine glycosylase [K03575; EC 3.2.2.31]
  mutM (BPSL0526): putative formamidopyrimidine-DNA glycosylase [K10563; EC 3.2.2.23, 4.2.99.18]
  BPSL0101: putative DNA-3-methyladenine glycosylase II [K01247; EC 3.2.2.21]
  BPSL2242: HhH-GPD superfamily base excision DNA repair protein [K01247; EC 3.2.2.21]
  tag (BPSL3317): DNA-3-methyladenine glycosylase I [K01246; EC 3.2.2.20]
  BPSS2233: putative DNA glycosylase [K21929; EC 3.2.2.27]
  BPSL2183: putative phage-related DNA polymerase [K21929; EC 3.2.2.27]
  BPSL2315: endonuclease/exonuclease/phosphatase family protein [K01142; EC 3.1.11.2]
  BPSL0191: endonuclease/exonuclease/phosphatase family protein [K01142; EC 3.1.11.2]
  polA (BPSS1770): DNA polymerase I [K02335; EC 2.7.7.7]
  BPSL2279: putative single-stranded-DNA-specific exonuclease [K07462; EC 3.1.-.-]
  ligA (BPSL2164): DNA ligase [K01972; EC 6.5.1.2]

The pathway described above: Base excision repair - Burkholderia pseudomallei K96243
KEGG pathway bps03410
Class: Genetic Information Processing > Replication and repair
